AGORA2 Streptococcus pneumoniae OXC141: Nucleotide salvage pathway
Organism: Streptococcus pneumoniae OXC141
4 reactions and 4 genes.

- Adenine + 5-Phospho-alpha-D-ribose 1-diphosphate → AMP + Diphosphate in the cytosol. Adenine Phosphoribosyltransferase (EC 2.4.2.7, 2.4.2.8), encoded by SPNOXC_RS07480.
- Guanine + 5-Phospho-alpha-D-ribose 1-diphosphate → GMP + Diphosphate in the cytosol. Guanine Phosphoribosyltransferase (EC 2.4.2.22, 2.4.2.7, 2.4.2.8), encoded by SPNOXC_RS00060.
- Hypoxanthine + 5-Phospho-alpha-D-ribose 1-diphosphate → IMP + Diphosphate in the cytosol. Hypoxanthine Phosphoribosyltransferase (Hypoxanthine) (EC 2.4.2.8), encoded by SPNOXC_RS00060.
- 5-Phospho-alpha-D-ribose 1-diphosphate + uracil → Diphosphate + UMP in the cytosol. uracil phosphoribosyltransferase (EC 2.4.2.9), encoded by SPNOXC_RS06165 and (SPNOXC_RS03605 or SPNOXC_RS06165).

Genes: SPNOXC_RS07480, SPNOXC_RS00060, SPNOXC_RS06165, SPNOXC_RS03605